Organism: Bos taurus
Category: Metabolite Pathway / Metabolic
Propagated by homology from SMP0017247

Summary
A triglyceride (TG, triacylglycerol, TAG, or triacylglyceride) is an ester derived from glycerol and three fatty acids. Triglycerides are the main constituents of body fat in humans and other animals, as well as vegetable fat. They are also present in the blood to enable the bidirectional transference of adipose fat and blood glucose from the liver, and are a major component of human skin oils. (Wikipedia) De novo biosynthesis of triglycerides is also known as the phosphatidic acid pathway, and it is mainly associated with the liver and adipose tissue. All membrane-localized enzymes are coloured dark green in the image. First, dihydroxyacetone phosphate (or glycerone phosphate) from glycolysis is used by the cytosolic enzyme glycerol-3-phosphate dehydrogenase [NAD(+)] to synthesize sn-glycerol 3-phosphate. Second, the mitochondrial outer membrane enzyme glycerol-3-phosphate acyltransferase esterifies an acyl-group to the sn-1 position of sn-glycerol 3-phosphate to form 1-acyl-sn-glycerol 3-phosphate (lysophosphatidic acid or LPA). The next three steps are localized to the endoplasmic reticulum membrane. The enzyme 1-acyl-sn-glycerol-3-phosphate acyltransferase converts LPA into phosphatidic acid (1,2-diacyl-sn-glycerol 3-phosphate) by esterifying an acyl-group to the sn-2 position of the glycerol backbone. Next, magnesium-dependent phosphatidate phosphatase catalyzes the conversion of phosphatidic acid into diacylglycerol. Last, the enzyme diacylglycerol O-acyltransferase synthesizes triacylglycerol from diacylglycerol and a fatty acyl-CoA.

Proteins
Glycerol-3-phosphate dehydrogenase [NAD(+)], cytoplasmic (GPD1, Q5EA88)

Metabolites
Coenzyme A; DG(15:0/20:3(5Z,8Z,11Z)/0:0); Dihydroxyacetone phosphate; Glycerol 3-phosphate; Hydrogen Ion; LysoPA(15:0/0:0); Meadoyl-CoA; NAD; NADH; PA(15:0/20:3(5Z,8Z,11Z)); Pentadecanoyl-CoA; Phosphate; Stearidonoyl-CoA; TG(15:0/20:3(5Z,8Z,11Z)/18:4(6Z,9Z,12Z,15Z)); Water

Reactions among these elements
1. Dihydroxyacetone phosphate + NADH => Glycerol 3-phosphate + NAD; enzyme: Glycerol-3-phosphate dehydrogenase [NAD(+)], cytoplasmic (GPD1)
2. Pentadecanoyl-CoA + Glycerol 3-phosphate => Coenzyme A + LysoPA(15:0/0:0); enzyme: Glycerol-3-phosphate acyltransferase (GNPAT), glycerol-3-phosphate acyltransferase
3. LysoPA(15:0/0:0) + Meadoyl-CoA => Coenzyme A + PA(15:0/20:3(5Z,8Z,11Z)); enzyme: 1-Acyl-sn-glycerol-3-phosphate acyltransferase (AGPAT1)
4. PA(15:0/20:3(5Z,8Z,11Z)) + Water => DG(15:0/20:3(5Z,8Z,11Z)/0:0) + Phosphate; enzyme: Phosphatidate phosphatase
5. DG(15:0/20:3(5Z,8Z,11Z)/0:0) + Stearidonoyl-CoA => TG(15:0/20:3(5Z,8Z,11Z)/18:4(6Z,9Z,12Z,15Z)) + Coenzyme A; enzyme: Diacylglycerol O-acyltransferase

References
PMID 16305752, PMID 16276094, PMID 11860120, PMID 19393038, PMID 11827942, PMID 12077321

Pathway: De Novo Triacylglycerol Biosynthesis TG(15:0/20:3(5Z,8Z,11Z)/18:4(6Z,9Z,12Z,15Z)) (SMP0151564)